SRR22360830_bin.22 (ParkinsonLab/Chicken_microbiome): peptidoglycan recycling I
Organism: an organism or community that the file does not name
4 reactions and 3 genes.
The model file names no subsystems; reactions are grouped by the subsystem or pathway that their identifiers have in BiGG, VMH, KEGG or MetaCyc, so a group may be only a fragment of its pathway.

1. Phosphoenolpyruvate:UDP-N-acetyl-D-glucosamine 1-carboxyvinyl-transferase (rxn00461_c0), EC 2.5.1.7
   Phosphoenolpyruvate + UDP-N-acetylglucosamine → Phosphate + UDP-N-acetylglucosamine enolpyruvate  (cytosol)
   Genes: k141_94169_4027_5262

2. UDP-N-acetylmuramate:NADP+ oxidoreductase (rxn02284_c0), EC 1.3.1.98, 1.1.1.158
   H+ + NADH + UDP-N-acetylglucosamine enolpyruvate → NAD + UDP-MurNAc  (cytosol)
   Genes: k141_59024_4501_5331

3. UDP-N-acetylmuramate:NADP+ oxidoreductase (rxn02285_c0), EC 1.3.1.98, 1.1.1.158
   H+ + UDP-N-acetylglucosamine enolpyruvate + NADPH → NADP + UDP-MurNAc  (cytosol)
   Genes: k141_59024_4501_5331

4. D-Glucosamine 1-phosphate 1,6-phosphomutase (rxn01485_c0), EC 5.4.2.10
   D-Glucosamine1-phosphate ⇌ D-Glucosamine phosphate  (cytosol)
   Genes: k141_53670_11023_9671